Gut microbiome atlas model msp_0087: Butanoate metabolism
Organism: Lachnospira pectinoschiza (metagenomic species pangenome msp_0087)
8 reactions.
The model file names no subsystems; reactions are grouped by the subsystem or pathway that their identifiers have in BiGG, VMH, KEGG or MetaCyc, so a group may be only a fragment of its pathway.

1. butyraldehyde:NAD+ oxidoreductase (CoA-acetylating), EC 1.2.1.10, 1.2.1.57
   NAD + CoA + Butanal -> NADH + H+ + Butyryl-CoA  (cytosol)

2. (R,R)-Butane-2,3-diol:NAD+ oxidoreductase, EC 1.1.1.4
   NAD + BDOH <-> NADH + H+ + ACTN  (cytosol)

3. (S,S)-Butane-2,3-diol:NAD+ oxidoreductase, EC 1.1.1.76
   NADH + H+ + ACTN -> NAD + (S,S)-2,3-Butanediol  (cytosol)

4. rxn02527, EC 1.1.1.-
   NADH + H+ + Butanal -> NAD + n-Butanol  (cytosol)

5. rxn02528, EC 1.1.1.-
   NADPH + H+ + Butanal <-> NADP + n-Butanol  (cytosol)

6. rxn02768, EC 4.2.1.-
   H2O + Glutaconyl-1-CoA <-> 2-Hydroxyglutaryl-CoA  (cytosol)

7. (E)-Glutaconate CoA-transferase, EC 2.8.3.12
   Acetyl-CoA + 2-Hydroxyglutarate <-> Acetate + 2-Hydroxyglutaryl-CoA  (cytosol)

8. 3-Butyn-1-al:NAD+ oxidoreductase, EC 1.2.1.3
   H2O + NAD + 3-Butyn-1-al -> NADH + 2 H+ + 3-Butynoate  (cytosol)